One subsystem of AGORA2 Escherichia coli P0301867 2, a genome-scale metabolic model of Escherichia coli P0301867 2, version 2.01: 18 reactions and 8 genes.

- L-alanyl-L-aspartate + H2O <-> L-alanine + L-aspartate in the cytosol. Hydrolysis of L-alanyl-L-aspartate (EC 3.4.11.23), encoded by ECP03018672_RS01180 or ECP03018672_RS24120 or ECP03018672_RS13380 or ECP03018672_RS05795 or ECP03018672_RS01795 or ECP03018672_RS04770 or ECP03018672_RS14050 or (ECP03018672_RS24585 or ECP03018672_RS04770). MetaNetX MNXR63966.
- L-alanyl-L-glutamine + H2O <-> L-alanine + L-glutamine in the cytosol. Hydrolysis of L-alanyl-L-glutamine (EC 3.4.11.23), encoded by ECP03018672_RS01180 or ECP03018672_RS24120 or ECP03018672_RS13380 or ECP03018672_RS05795 or ECP03018672_RS01795 or ECP03018672_RS04770 or ECP03018672_RS14050 or (ECP03018672_RS24585 or ECP03018672_RS04770). MetaNetX MNXR63967.
- L-alanyl-L-glutamate + H2O <-> L-alanine + L-glutamate in the cytosol. Hydrolysis of L-alanyl-L-glutamate (EC 3.4.11.23), encoded by ECP03018672_RS01180 or ECP03018672_RS24120 or ECP03018672_RS13380 or ECP03018672_RS05795 or ECP03018672_RS01795 or ECP03018672_RS04770 or ECP03018672_RS14050 or (ECP03018672_RS24585 or ECP03018672_RS04770). MetaNetX MNXR46338.
- L-alanylglycine + H2O <-> L-alanine + Glycine in the cytosol. Hydrolysis of L-alanylglycine (EC 3.4.11.23), encoded by ECP03018672_RS01180 or ECP03018672_RS24120 or ECP03018672_RS13380 or ECP03018672_RS05795 or ECP03018672_RS01795 or ECP03018672_RS04770 or ECP03018672_RS14050 or (ECP03018672_RS24585 or ECP03018672_RS04770). MetaNetX MNXR63968.
- L-alanyl-L-histidine + H2O <-> L-alanine + L-histidine in the cytosol. Hydrolysis of L-alanyl-L-histidine (EC 3.4.11.23), encoded by ECP03018672_RS01180 or ECP03018672_RS24120 or ECP03018672_RS13380 or ECP03018672_RS05795 or ECP03018672_RS01795 or ECP03018672_RS04770 or ECP03018672_RS14050 or (ECP03018672_RS04770 or ECP03018672_RS24585). MetaNetX MNXR63969.
- L-alanyl-L-leucine + H2O <-> L-alanine + L-leucine in the cytosol. Hydrolysis of L-alanyl-L-leucine (EC 3.4.11.23), encoded by ECP03018672_RS01180 or ECP03018672_RS24120 or ECP03018672_RS13380 or ECP03018672_RS05795 or ECP03018672_RS01795 or ECP03018672_RS04770 or ECP03018672_RS14050 or (ECP03018672_RS24585 or ECP03018672_RS04770). MetaNetX MNXR14387.
- L-alanyl-L-threonine + H2O <-> L-alanine + L-threonine in the cytosol. Hydrolysis of L-alanyl-L-threonine (EC 3.4.11.23), encoded by ECP03018672_RS01180 or ECP03018672_RS24120 or ECP03018672_RS13380 or ECP03018672_RS05795 or ECP03018672_RS01795 or ECP03018672_RS04770 or ECP03018672_RS14050 or (ECP03018672_RS04770 or ECP03018672_RS24585). MetaNetX MNXR80879.
- H2O + L-methionyl-L-alanine <-> L-alanine + L-methionine in the cytosol. Hydrolysis of L-methionyl-L-alanine (EC 3.4.11.23), encoded by ECP03018672_RS01180 or ECP03018672_RS24120 or ECP03018672_RS13380 or ECP03018672_RS05795 or ECP03018672_RS01795 or ECP03018672_RS04770 or ECP03018672_RS14050 or (ECP03018672_RS04770 or ECP03018672_RS24585). MetaNetX MNXR80876.
- Glycyl-L-methionine + H2O <-> Glycine + L-methionine in the cytosol. Hydrolysis of Glycyl-L-methionine (EC 3.4.11.23), encoded by ECP03018672_RS01180 or ECP03018672_RS24120 or ECP03018672_RS13380 or ECP03018672_RS05795 or ECP03018672_RS01795 or ECP03018672_RS04770 or ECP03018672_RS14050 or (ECP03018672_RS24585 or ECP03018672_RS04770). MetaNetX MNXR63965.
- Glycyl-L-asparagine + H2O <-> L-asparagine + Glycine in the cytosol. Hydrolysis of Glycyl-L-asparagine (EC 3.4.11.23), encoded by ECP03018672_RS01180 or ECP03018672_RS24120 or ECP03018672_RS13380 or ECP03018672_RS05795 or ECP03018672_RS01795 or ECP03018672_RS04770 or ECP03018672_RS14050 or (ECP03018672_RS04770 or ECP03018672_RS24585). MetaNetX MNXR63971.
- Glycyl-L-aspartate + H2O <-> L-aspartate + Glycine in the cytosol. Hydrolysis of Glycyl-L-aspartate (EC 3.4.11.23), encoded by ECP03018672_RS01180 or ECP03018672_RS24120 or ECP03018672_RS13380 or ECP03018672_RS05795 or ECP03018672_RS01795 or ECP03018672_RS04770 or ECP03018672_RS14050 or (ECP03018672_RS24585 or ECP03018672_RS04770). MetaNetX MNXR63975.
- Glycyl-L-glutamine + H2O <-> L-glutamine + Glycine in the cytosol. Hydrolysis of Glycyl-L-glutamine (EC 3.4.11.23), encoded by ECP03018672_RS01180 or ECP03018672_RS24120 or ECP03018672_RS13380 or ECP03018672_RS05795 or ECP03018672_RS01795 or ECP03018672_RS04770 or ECP03018672_RS14050 or (ECP03018672_RS04770 or ECP03018672_RS24585). MetaNetX MNXR63972.
- Glycyl-L-glutamate + H2O <-> L-glutamate + Glycine in the cytosol. Hydrolysis of Glycyl-L-glutamate (EC 3.4.11.23), encoded by ECP03018672_RS01180 or ECP03018672_RS24120 or ECP03018672_RS13380 or ECP03018672_RS05795 or ECP03018672_RS01795 or ECP03018672_RS04770 or ECP03018672_RS14050 or (ECP03018672_RS24585 or ECP03018672_RS04770). MetaNetX MNXR63973.
- Glycylleucine + H2O <-> Glycine + L-leucine in the cytosol. Hydrolysis of Glycylleucine (EC 3.4.11.2), encoded by ECP03018672_RS01180 or ECP03018672_RS24120 or ECP03018672_RS13380 or ECP03018672_RS05795 or ECP03018672_RS01795 or ECP03018672_RS04770 or ECP03018672_RS14050 or (ECP03018672_RS04770 or ECP03018672_RS24585). MetaNetX MNXR100349.
- Glycylphenylalanine + H2O <-> Glycine + L-phenylalanine in the cytosol. Hydrolysis of Glycylphenylalanine (EC 3.4.11.2), encoded by ECP03018672_RS01180 or ECP03018672_RS24120 or ECP03018672_RS13380 or ECP03018672_RS05795 or ECP03018672_RS01795 or ECP03018672_RS04770 or ECP03018672_RS14050 or (ECP03018672_RS24585 or ECP03018672_RS04770). MetaNetX MNXR100357.
- Glycylproline + H2O <-> Glycine + L-proline in the cytosol. Hydrolysis of Prolylglycine (EC 3.4.13.18), encoded by ECP03018672_RS01180 or ECP03018672_RS24120 or ECP03018672_RS13380 or ECP03018672_RS05795 or ECP03018672_RS01795 or ECP03018672_RS04770 or ECP03018672_RS14050 or (ECP03018672_RS24585 or ECP03018672_RS04770). MetaNetX MNXR100360.
- Glycyl-L-tyrosine + H2O <-> Glycine + L-tyrosine in the cytosol. Hydrolysis of Glycyl-L-tyrosine (EC 3.4.11.23), encoded by ECP03018672_RS01180 or ECP03018672_RS24120 or ECP03018672_RS13380 or ECP03018672_RS05795 or ECP03018672_RS01795 or ECP03018672_RS04770 or ECP03018672_RS14050 or (ECP03018672_RS04770 or ECP03018672_RS24585). MetaNetX MNXR29607.
- Gly-Cys + H2O -> L-cysteine + Glycine in the cytosol. Gly-Cys aminopeptidase, encoded by ECP03018672_RS01180 or ECP03018672_RS24120 or ECP03018672_RS13380 or ECP03018672_RS05795 or ECP03018672_RS01795 or ECP03018672_RS04770 or ECP03018672_RS14050 or (ECP03018672_RS24585 or ECP03018672_RS04770). MetaNetX MNXR29604.

Genes: ECP03018672_RS01180, ECP03018672_RS24120, ECP03018672_RS13380, ECP03018672_RS05795, ECP03018672_RS01795, ECP03018672_RS04770, ECP03018672_RS14050, ECP03018672_RS24585

Subsystem: Peptide metabolism